MODELID_3307911_with_groups (cnapy-org/metabolic-pathway-maps): Transport, Inner Membrane (part 1 of 2)
Organism: Escherichia coli str. K-12 substr. MG1655
295 reactions and 230 genes.
The model file names no subsystems; reactions are grouped by the subsystem or pathway that their identifiers have in BiGG, VMH, KEGG or MetaCyc, so a group may be only a fragment of its pathway.

- Sodium [periplasm] + L-Glutamate [periplasm] → L-Glutamate [cytosol] + Sodium [cytosol]. Na+/glutamate symport (periplasm), encoded by gltS.
- 4-Aminobutanoate [cytosol] + L-Glutamate [periplasm] ⇌ L-Glutamate [cytosol] + 4-Aminobutanoate [periplasm]. _4-aminobutyrate/glutamate antiport (periplasm), encoded by gadC.
- H+ [periplasm] + 4-Aminobutanoate [periplasm] → 4-Aminobutanoate [cytosol] + H+ [cytosol]. _4-aminobutyrate transport in via proton symport (periplasm), encoded by gabP.
- H+ [periplasm] + L-Glutamate [periplasm] ⇌ L-Glutamate [cytosol] + H+ [cytosol]. L-glutamate transport via proton symport, reversible (periplasm), encoded by gltP.
- Xanthine [periplasm] ⇌ Xanthine [cytosol]. xanthine reversible transport (periplasm), no gene assigned.
- H+ [periplasm] + Deoxyadenosine [periplasm] → H+ [cytosol] + Deoxyadenosine [cytosol]. deoxyadenosine transport in via proton symport (periplasm), encoded by nupC or nupG.
- Phosphatidylglycerol (dioctadec-11-enoyl, n-C18:1) [cytosol] + H2O [cytosol] + ATP [cytosol] → ADP [cytosol] + Phosphate [cytosol] + Phosphatidylglycerol (dioctadec-11-enoyl, n-C18:1) [periplasm] + H+ [cytosol]. phosphatidylglycerol transport via ABC system (n-C18:1, periplasm), encoded by msbA.
- Sodium [periplasm] + Propionate (n-C3:0) [periplasm] → Propionate (n-C3:0) [cytosol] + Sodium [cytosol]. Na+/Propionate symporter (periplasm), encoded by putP.
- H+ [periplasm] + L-Leucine [periplasm] ⇌ H+ [cytosol] + L-Leucine [cytosol]. L-leucine reversible transport via proton symport (periplasm), encoded by brnQ.
- Protoheme [cytosol] + H2O [cytosol] + ATP [cytosol] → Protoheme [periplasm] + ADP [cytosol] + Phosphate [cytosol] + H+ [cytosol]. protoheme transport via ABC system (periplasm) (EC 3.6.3.41), encoded by ccmA and ccmC and ccmB.
- H+ [periplasm] + Guanosine [periplasm] → H+ [cytosol] + Guanosine [cytosol]. guanosine transport in via proton symport (periplasm), encoded by nupG.
- 2-octadecanoyl-sn-glycerol 3-phosphate [periplasm] → 2-octadecanoyl-sn-glycerol 3-phosphate [cytosol]. _2-Acyl-sn-glycero-3-phosphatidate (n-C18:0) transporter via facilitated diffusion (periplasm), encoded by lplT.
- 2-Acyl-sn-glycero-3-phosphoglycerol (n-C16:1) [periplasm] → 2-Acyl-sn-glycero-3-phosphoglycerol (n-C16:1) [cytosol]. _2-Acyl-sn-glycero-3-phosphoglycerol (n-C16:1) transporter via facilitated diffusion (periplasm), encoded by lplT.
- H+ [periplasm] + Enterochelin [cytosol] → Enterochelin [periplasm] + H+ [cytosol]. enterochelin transport (secretion), encoded by entS.
- N-Acetylneuraminate [periplasm] + H+ [periplasm] → N-Acetylneuraminate [cytosol] + H+ [cytosol]. N-acetylneuraminate proton symport (periplasm), encoded by nanT.
- H+ [periplasm] + D-Galactose [periplasm] → D-Galactose [cytosol] + H+ [cytosol]. D-galactose transport in via proton symport (periplasm), encoded by galP.
- Dihydroxyacetone [periplasm] ⇌ Dihydroxyacetone [cytosol]. Dihydroxyacetone transport via facilitated diffusion (periplasm), no gene assigned.
- D-Alanyl-D-alanine [periplasm] + H2O [cytosol] + ATP [cytosol] → ADP [cytosol] + Phosphate [cytosol] + D-Alanyl-D-alanine [cytosol] + H+ [cytosol]. D-alanyl-D-alanine (DalaDala) transport via ABC system (periplasm), encoded by (ddpD and ddpC and ddpB and ddpF and ddpA) or (dppB and dppF and dppD and dppC and dppA).
- NMN [periplasm] → NMN [cytosol]. NMN permease (periplasm), encoded by pnuC.
- Phosphoenolpyruvate [cytosol] + 2(alpha-D-Mannosyl)-D-glycerate [periplasm] → Pyruvate [cytosol] + 2(alpha-D-Mannosyl-6-phosphate)-D-glycerate [cytosol]. _2-O-alpha-mannosyl-D-glycerate transport via PEP:Pyr PTS (periplasm), encoded by ptsH and ptsI and mngA.
- H+ [periplasm] + Pyruvate [periplasm] ⇌ H+ [cytosol] + Pyruvate [cytosol]. pyruvate reversible transport via proton symport (periplasm), no gene assigned.
- Formaldehyde [periplasm] ⇌ Formaldehyde [cytosol]. formaldehyde transport via diffusion (periplasm), spontaneous (no gene).
- Phosphoenolpyruvate [cytosol] + D-Fructose [periplasm] → Pyruvate [cytosol] + D-Fructose 6-phosphate [cytosol]. Fructose transport via PEP:Pyr PTS (f6p generating) (periplasm), encoded by ptsH and ptsI and manY and manX and manZ.
- Phosphatidylglycerophosphate (ditetradecanoyl, n-C14:0) [cytosol] + H2O [cytosol] + ATP [cytosol] → Phosphate [cytosol] + ADP [cytosol] + Phosphatidylglycerophosphate (ditetradecanoyl, n-C14:0) [periplasm] + H+ [cytosol]. phosphatidylglycerophosphate transport via ABC system (n-C14:0, periplasm), encoded by msbA.
- 2 Phosphate [cytosol] + D-Glucosamine 6-phosphate [periplasm] → 2 Phosphate [periplasm] + D-Glucosamine 6-phosphate [cytosol]. D-Glucosamine 6-phosphate transport via phosphate antiport (periplasm), encoded by uhpT.
- L-methionine-R-sulfoxide [periplasm] + H2O [cytosol] + ATP [cytosol] → ADP [cytosol] + Phosphate [cytosol] + H+ [cytosol] + L-methionine-R-sulfoxide [cytosol]. L-methionine R-oxide transport via ABC system (periplasm), no gene assigned.
- 2-Acyl-sn-glycero-3-phosphoethanolamine (n-C16:1) [periplasm] → 2-Acyl-sn-glycero-3-phosphoethanolamine (n-C16:1) [cytosol]. _2-Acyl-sn-glycero-3-phosphoethanolamine (n-C16:1) transporter via facilitated diffusion (periplasm), encoded by lplT.
- 2-Acyl-sn-glycero-3-phosphoethanolamine (n-C18:0) [periplasm] → 2-Acyl-sn-glycero-3-phosphoethanolamine (n-C18:0) [cytosol]. _2-Acyl-sn-glycero-3-phosphoethanolamine (n-C18:0) transporter via facilitated diffusion (periplasm), encoded by lplT.
- H+ [periplasm] + Butyrate (n-C4:0) [periplasm] ⇌ H+ [cytosol] + Butyrate (n-C4:0) [cytosol]. Butyrate transport via proton symport, reversible (periplasm), encoded by atoE.
- 2 H+ [periplasm] + D-Malate [periplasm] → 2 H+ [cytosol] + D-Malate [cytosol]. D-Malate transport via proton symport (2 H) (periplasm), encoded by dctA.
- Glycerophosphoglycerol [periplasm] + H2O [cytosol] + ATP [cytosol] → ADP [cytosol] + Phosphate [cytosol] + Glycerophosphoglycerol [cytosol] + H+ [cytosol]. sn-glycerol-3-phosphoglycerol transport via ABC system (periplasm), encoded by ugpB and ugpE and ugpA and ugpC.
- H+ [periplasm] + 3-(3-hydroxy-phenyl)propionate [periplasm] ⇌ H+ [cytosol] + 3-(3-hydroxy-phenyl)propionate [cytosol]. _3-(3-hydroxyphenyl)propionate transport via proton symport, reversible (periplasm), encoded by mhpT.
- H+ [periplasm] + L-Valine [periplasm] ⇌ H+ [cytosol] + L-Valine [cytosol]. L-valine reversible transport via proton symport (periplasm), encoded by brnQ.
- Choline [periplasm] + H2O [cytosol] + ATP [cytosol] → Choline [cytosol] + ADP [cytosol] + Phosphate [cytosol] + H+ [cytosol]. choline transport via ABC system (periplasm), encoded by yehY and osmF and yehW and yehX.
- KDO(2)-lipid IV(A) [cytosol] + H2O [cytosol] + ATP [cytosol] → Phosphate [cytosol] + ADP [cytosol] + KDO(2)-lipid IV(A) [periplasm] + H+ [cytosol]. KDO(2)-lipid IV A transport via ABC system (periplasm), encoded by msbA.
- D-Glucose [periplasm] + H2O [cytosol] + ATP [cytosol] → ADP [cytosol] + Phosphate [cytosol] + D-Glucose [cytosol] + H+ [cytosol]. D-glucose transport via ABC system (periplasm) (EC 3.6.3.17), encoded by mglC and mglB and mglA.
- L-Methionine [periplasm] + H2O [cytosol] + ATP [cytosol] → L-Methionine [cytosol] + ADP [cytosol] + Phosphate [cytosol] + H+ [cytosol]. L-methionine transport via ABC system (periplasm), encoded by metQ and metN and metI.
- H2O [cytosol] + NMN [periplasm] → Nicotinamide [cytosol] + H+ [cytosol] + alpha-D-Ribose 5-phosphate [cytosol]. NMN transport via NMN glycohydrolase (periplasm) (EC 3.2.2.14), no gene assigned.
- H+ [periplasm] + psicoselysine [periplasm] → H+ [cytosol] + psicoselysine [cytosol]. psicoselysine transport via proton symport (periplasm), encoded by frlA.
- H+ [periplasm] + Acetate [periplasm] ⇌ Acetate [cytosol] + H+ [cytosol]. acetate reversible transport via proton symport (periplasm), no gene assigned.
- 1,2-ditetradecanoyl-sn-glycerol 3-phosphate [cytosol] + H2O [cytosol] + ATP [cytosol] → 1,2-ditetradecanoyl-sn-glycerol 3-phosphate [periplasm] + ADP [cytosol] + Phosphate [cytosol] + H+ [cytosol]. phosphatidate transport via ABC system (n-C14:0, periplasm), encoded by msbA.
- Maltopentaose [periplasm] + H2O [cytosol] + ATP [cytosol] → ADP [cytosol] + Phosphate [cytosol] + Maltopentaose [cytosol] + H+ [cytosol]. maltopentaose transport via ABC system (periplasm), encoded by malG and malK and malF and malE.
- L-Prolinylglycine [periplasm] + H2O [cytosol] + ATP [cytosol] → ADP [cytosol] + Phosphate [cytosol] + L-Prolinylglycine [cytosol] + H+ [cytosol]. L-Prolinylglycine (Pro-Gly) transport via ABC system (periplasm), encoded by dppB and dppF and dppD and dppC and dppA.
- H+ [periplasm] + Ethanolamine [periplasm] → Ethanolamine [cytosol] + H+ [cytosol]. ethanolamine transport in via proton symport, no gene assigned.
- 1,2-Diacyl-sn-glycerol (ditetradec-7-enoyl, n-C14:1) [periplasm] → 1,2-Diacyl-sn-glycerol (ditetradec-7-enoyl, n-C14:1) [cytosol]. _1,2 diacylglycerol transport via flipping (periplasm to cytoplasm, n-C14:1), no gene assigned.
- H+ [periplasm] + Putrescine [periplasm] → H+ [cytosol] + Putrescine [cytosol]. putrescine transport in via proton symport, encoded by puuP or potE.
- Putrescine [periplasm] + Ornithine [cytosol] ⇌ Ornithine [periplasm] + Putrescine [cytosol]. putrescine/ornithine antiporter (periplasm), encoded by potE.
- L-Arginine [periplasm] + Ornithine [cytosol] ⇌ L-Arginine [cytosol] + Ornithine [periplasm]. arginine/ornithine antiporter (periplasm), encoded by ydgI.
- H+ [periplasm] + L-Arginine [cytosol] → L-Arginine [periplasm] + H+ [cytosol]. L-arginine transport out via proton antiport (cytoplasm to periplasm), encoded by argO.
- Agmatine [cytosol] + L-Arginine [periplasm] ⇌ L-Arginine [cytosol] + Agmatine [periplasm]. Arginine/agmatine antiport (periplasm), encoded by adiC.
- L-Arginine [periplasm] + H2O [cytosol] + ATP [cytosol] → L-Arginine [cytosol] + Phosphate [cytosol] + ADP [cytosol] + H+ [cytosol]. L-arginine transport via ABC system (periplasm) (EC 3.6.3.21), encoded by (artJ and artM and artI and artP and artQ) or (argT and hisM and hisQ and hisP).
- H2O [cytosol] + ATP [cytosol] + Ornithine [periplasm] → ADP [cytosol] + Ornithine [cytosol] + Phosphate [cytosol] + H+ [cytosol]. ornithine transport via ABC system (periplasm) (EC 3.6.3.21), encoded by argT and hisQ and hisM and hisP.
- H+ [periplasm] + Guanine [periplasm] → Guanine [cytosol] + H+ [cytosol]. guanine transport in via proton symport (periplasm), encoded by xanP.
- Guanine [periplasm] ⇌ Guanine [cytosol]. Guanine transport via diffusion (periplasm), no gene assigned.
- 2-dodecanoyl-sn-glycerol 3-phosphate [periplasm] → 2-dodecanoyl-sn-glycerol 3-phosphate [cytosol]. _2-Acyl-sn-glycero-3-phosphatidate (n-C12:0) transporter via facilitated diffusion (periplasm), encoded by lplT.
- H+ [periplasm] + D-Glucarate [periplasm] ⇌ D-Glucarate [cytosol] + H+ [cytosol]. D-glucarate transport via proton symport, reversible (periplasm), encoded by garP or gudP.
- Glycerol [cytosol] ⇌ Glycerol [periplasm]. glycerol transport via channel (periplasm), encoded by glpF (can also be spontaneous).
- H+ [periplasm] + L-Histidine [periplasm] ⇌ H+ [cytosol] + L-Histidine [cytosol]. L-histidine reversible transport via proton symport (periplasm), encoded by aroP.
- H+ [periplasm] + D-Serine [periplasm] → H+ [cytosol] + D-Serine [cytosol]. D-serine transport in via proton symport (periplasm), encoded by cycA.
- Thiamin [periplasm] + H2O [cytosol] + ATP [cytosol] → Thiamin [cytosol] + ADP [cytosol] + Phosphate [cytosol] + H+ [cytosol]. thiamine transport via ABC system (periplasm), encoded by thiQ and thiP and thiB.
- 1,2-Diacyl-sn-glycerol (ditetradecanoyl, n-C14:0) [periplasm] → 1,2-Diacyl-sn-glycerol (ditetradecanoyl, n-C14:0) [cytosol]. _1,2 diacylglycerol transport via flipping (periplasm to cytoplasm, n-C14:0), no gene assigned.
- sn-Glycero-3-phosphocholine [periplasm] + H2O [cytosol] + ATP [cytosol] → ADP [cytosol] + Phosphate [cytosol] + sn-Glycero-3-phosphocholine [cytosol] + H+ [cytosol]. sn-glycerol-3-phosphocholine transport via ABC system (periplasm), encoded by ugpB and ugpE and ugpA and ugpC.
- 2-Acyl-sn-glycero-3-phosphoglycerol (n-C12:0) [periplasm] → 2-Acyl-sn-glycero-3-phosphoglycerol (n-C12:0) [cytosol]. _2-Acyl-sn-glycero-3-phosphoglycerol (n-C12:0) transporter via facilitated diffusion (periplasm), encoded by lplT.
- fructoselysine [periplasm] + H+ [periplasm] → fructoselysine [cytosol] + H+ [cytosol]. Fructoselysine transport via proton symport (periplasm), encoded by frlA.
- 1,2-Diacyl-sn-glycerol (dioctadecanoyl, n-C18:0) [periplasm] → 1,2-Diacyl-sn-glycerol (dioctadecanoyl, n-C18:0) [cytosol]. _1,2 diacylglycerol transport via flipping (periplasm to cytoplasm, n-C18:0), no gene assigned.
- 1,2-dioctadec-11-enoyl-sn-glycerol 3-phosphate [cytosol] + H2O [cytosol] + ATP [cytosol] → H+ [cytosol] + ADP [cytosol] + Phosphate [cytosol] + 1,2-dioctadec-11-enoyl-sn-glycerol 3-phosphate [periplasm]. phosphatidate transport via ABC system (n-C18:1, periplasm), encoded by msbA.
- Sodium [periplasm] + Acetate [periplasm] → Acetate [cytosol] + Sodium [cytosol]. Na+/Acetate symport (periplasm), encoded by actP.
- L-Alanine [periplasm] + Sodium [periplasm] → L-Alanine [cytosol] + Sodium [cytosol]. L-alanine transport in via sodium symport (periplasm), encoded by yaaJ.
- 1,2-Diacyl-sn-glycerol (dihexadec-9-enoyl, n-C16:1) [periplasm] → 1,2-Diacyl-sn-glycerol (dihexadec-9-enoyl, n-C16:1) [cytosol]. _1,2 diacylglycerol transport via flipping (periplasm to cytoplasm, n-C16:1), no gene assigned.
- Phosphoenolpyruvate [cytosol] + Maltose [periplasm] → Maltose 6'-phosphate [cytosol] + Pyruvate [cytosol]. maltose transport via PEP:Pyr PTS (periplasm), encoded by ptsH and malX and crr and ptsI.
- H+ [periplasm] + L-Homoserine [cytosol] → H+ [cytosol] + L-Homoserine [periplasm]. L-homoserineserine efflux via proton symport, encoded by rhtA or rhtB.
- ethanesulfonate [periplasm] + H2O [cytosol] + ATP [cytosol] → ethanesulfonate [cytosol] + ADP [cytosol] + Phosphate [cytosol] + H+ [cytosol]. ethanesulfonate transport via ABC system (periplasm), encoded by ssuB and ssuC and ssuA.
- H2O [cytosol] + ATP [cytosol] + 1,2-dihexadecanoyl-sn-glycerol 3-phosphate [cytosol] → 1,2-dihexadecanoyl-sn-glycerol 3-phosphate [periplasm] + ADP [cytosol] + Phosphate [cytosol] + H+ [cytosol]. phosphatidate transport via ABC system (n-C16:0, periplasm), encoded by msbA.
- Maltotetraose [periplasm] + H2O [cytosol] + ATP [cytosol] → ADP [cytosol] + Phosphate [cytosol] + Maltotetraose [cytosol] + H+ [cytosol]. maltotetraose transport via ABC system (periplasm) (EC 3.6.3), encoded by malK and malG and malF and malE.
- H+ [periplasm] + 5-Dehydro-D-gluconate [periplasm] ⇌ 5-Dehydro-D-gluconate [cytosol] + H+ [cytosol]. _5-Dehydro-D-gluconate transport via proton symport, reversible (periplasm), encoded by idnT.
- H+ [periplasm] + D-Glucose [periplasm] → H+ [cytosol] + D-Glucose [cytosol]. D-glucose transport in via proton symport (periplasm), encoded by galP.
- H+ [periplasm] + Phenylacetaldehyde [periplasm] ⇌ H+ [cytosol] + Phenylacetaldehyde [cytosol]. phenylacetaldehyde reversible transport via proton symport (periplasm), no gene assigned.
- H+ [periplasm] + Deoxyinosine [periplasm] → Deoxyinosine [cytosol] + H+ [cytosol]. deoxyinosine transport in via proton symport (periplasm), encoded by nupG.
- Phosphate [cytosol] + Glycerol 3-phosphate [periplasm] → Glycerol 3-phosphate [cytosol] + Phosphate [periplasm]. Glycerol-3-phosphate : phosphate antiporter (periplasm), encoded by glpT.
- H+ [periplasm] + D-Lactate [periplasm] ⇌ D-Lactate [cytosol] + H+ [cytosol]. D-lactate transport via proton symport (periplasm), encoded by lldP or glcA.
- L-Asparagine [periplasm] + H2O [cytosol] + ATP [cytosol] → L-Asparagine [cytosol] + ADP [cytosol] + Phosphate [cytosol] + H+ [cytosol]. L-asparagine transport via ABC system (periplasm), no gene assigned.
- H+ [periplasm] + L-Asparagine [periplasm] ⇌ L-Asparagine [cytosol] + H+ [cytosol]. L-asparagine reversible transport via proton symport (periplasm), encoded by ansP.
- H2O [cytosol] + crotonobetaine [periplasm] + ATP [cytosol] → crotonobetaine [cytosol] + ADP [cytosol] + Phosphate [cytosol] + H+ [cytosol]. crotonobetaine transport via ABC system (periplasm), encoded by proX and proV and proW.
- H+ [periplasm] + crotonobetaine [periplasm] ⇌ crotonobetaine [cytosol] + H+ [cytosol]. cronobetaine outward transport (H+ antiport), encoded by proP.
- H2O [cytosol] + ATP [cytosol] + 1,4-alpha-D-glucan [periplasm] → ADP [cytosol] + 1,4-alpha-D-glucan [cytosol] + Phosphate [cytosol] + H+ [cytosol]. _1,4-alpha-D-glucan transport via ABC system (periplasm), encoded by malK and malG and malF and malE.
- Trehalose [periplasm] + Phosphoenolpyruvate [cytosol] → Pyruvate [cytosol] + alpha,alpha'-Trehalose 6-phosphate [cytosol]. trehalose transport via PEP:Pyr PTS (periplasm) (EC 2.7.1.69), encoded by ptsH and crr and ptsI and treB.
- 2-hexadecanoyl-sn-glycerol 3-phosphate [periplasm] → 2-hexadecanoyl-sn-glycerol 3-phosphate [cytosol]. _2-Acyl-sn-glycero-3-phosphatidate (n-C16:0) transporter via facilitated diffusion (periplasm), encoded by lplT.
- H+ [periplasm] + 2-Oxoglutarate [periplasm] ⇌ 2-Oxoglutarate [cytosol] + H+ [cytosol]. _2-oxoglutarate reversible transport via symport (periplasm), encoded by kgtP.
- H2O [cytosol] + ATP [cytosol] + Phosphatidylglycerol (dihexadecanoyl, n-C16:0) [cytosol] → ADP [cytosol] + Phosphatidylglycerol (dihexadecanoyl, n-C16:0) [periplasm] + Phosphate [cytosol] + H+ [cytosol]. phosphatidylglycerol transport via ABC system (n-C16:0, periplasm), encoded by msbA.
- D-Fructuronate [periplasm] + H+ [periplasm] ⇌ D-Fructuronate [cytosol] + H+ [cytosol]. D-fructuronate transport via proton symport, reversible (periplasm), encoded by gntP.
- H+ [periplasm] + Glycolate [periplasm] ⇌ Glycolate [cytosol] + H+ [cytosol]. glycolate transport via proton symport, reversible (periplasm), encoded by lldP or glcA.
- H+ [periplasm] + D-Glucuronate [periplasm] ⇌ D-Glucuronate [cytosol] + H+ [cytosol]. D-glucuronate transport via proton symport, reversible (periplasm), encoded by kdgT or exuT.
- phosphatidylethanolamine (dioctadec-11-enoyl, n-C18:1) [cytosol] + H2O [cytosol] + ATP [cytosol] → ADP [cytosol] + Phosphate [cytosol] + H+ [cytosol] + phosphatidylethanolamine (dioctadec-11-enoyl, n-C18:1) [periplasm]. phosphatidylethanolamine transport via ABC system (n-C18:1, periplasm), encoded by msbA.
- H+ [periplasm] + Allantoin [periplasm] ⇌ Allantoin [cytosol] + H+ [cytosol]. allantoin transport in via proton symport (periplasm), encoded by allW.
- 1,2-Diacyl-sn-glycerol (didodecanoyl, n-C12:0) [periplasm] → 1,2-Diacyl-sn-glycerol (didodecanoyl, n-C12:0) [cytosol]. _1,2 diacylglycerol transport via flipping (periplasm to cytoplasm, n-C12:0), no gene assigned.
- Maltohexaose [periplasm] + H2O [cytosol] + ATP [cytosol] → ADP [cytosol] + Phosphate [cytosol] + H+ [cytosol] + Maltohexaose [cytosol]. maltohexaose transport via ABC system (periplasm), encoded by malK and malG and malF and malE.
- Isethionic acid [periplasm] + H2O [cytosol] + ATP [cytosol] → Phosphate [cytosol] + Isethionic acid [cytosol] + ADP [cytosol] + H+ [cytosol]. isethionate transport via ABC system (periplasm), encoded by (tauC and tauA and tauB) or (ssuB and ssuC and ssuA).
- CO2 [periplasm] ⇌ CO2 [cytosol]. CO2 transporter via diffusion (periplasm), spontaneous (no gene).
- H+ [periplasm] + L-Rhamnose [periplasm] → L-Rhamnose [cytosol] + H+ [cytosol]. L-rhamnose transport via proton symport (periplasm), encoded by rhaT.
- 2-Acyl-sn-glycero-3-phosphoglycerol (n-C18:1) [periplasm] → 2-Acyl-sn-glycero-3-phosphoglycerol (n-C18:1) [cytosol]. _2-Acyl-sn-glycero-3-phosphoglycerol (n-C18:1) transporter via facilitated diffusion (periplasm), encoded by lplT.
- H+ [periplasm] + Hexanoate (n-C6:0) [periplasm] ⇌ H+ [cytosol] + Hexanoate (n-C6:0) [cytosol]. hexanoate transport via proton symport, reversible (periplasm), encoded by atoE.
- 2-tetradec-7-enoyl-sn-glycerol 3-phosphate [periplasm] → 2-tetradec-7-enoyl-sn-glycerol 3-phosphate [cytosol]. _2-Acyl-sn-glycero-3-phosphatidate (n-C14:1) transporter via facilitated diffusion (periplasm), encoded by lplT.
- H+ [periplasm] + L-Lyxose [periplasm] → L-Lyxose [cytosol] + H+ [cytosol]. L-Lyxose transport via proton symport (periplasm), encoded by rhaT.
- H2O [cytosol] + Cys-Gly [periplasm] + ATP [cytosol] → Cys-Gly [cytosol] + ADP [cytosol] + Phosphate [cytosol] + H+ [cytosol]. L-Cysteinylglycine (Cys-Gly) transport via ABC system (periplasm), encoded by dppB and dppF and dppD and dppC and dppA.
- Phosphoenolpyruvate [cytosol] + D-Mannose [periplasm] → Pyruvate [cytosol] + D-Mannose 6-phosphate [cytosol]. D-mannose transport via PEP:Pyr PTS (periplasm), encoded by ptsH and ptsI and manY and manX and manZ.
- H+ [periplasm] + Xanthosine [periplasm] ⇌ Xanthosine [cytosol] + H+ [cytosol]. Xanthosine transport via proton symport (periplasm), encoded by xapB.
- Phosphoenolpyruvate [cytosol] + N-Acetylmuramate [periplasm] → N-acetylmuramate 6-phosphate [cytosol] + Pyruvate [cytosol]. N-acetylmuramate transport via PEP:Pyr PTS (periplasm), encoded by ptsH and murP and crr and ptsI.
- 3 H+ [periplasm] + Fumarate [periplasm] → Fumarate [cytosol] + 3 H+ [cytosol]. Fumarate transport via proton symport (3 H) (periplasm), encoded by dcuA or dcuC or dcuB.
- Fumarate [periplasm] + Succinate [cytosol] ⇌ Fumarate [cytosol] + Succinate [periplasm]. succinate:fumarate antiporter (periplasm), encoded by dcuA or dcuC or dcuB.
- 3 H+ [periplasm] + Succinate [periplasm] → 3 H+ [cytosol] + Succinate [cytosol]. Succintate transport via proton symport (3 H) (periplasm), encoded by dcuA or dcuB.
- L-tartrate [periplasm] + Succinate [cytosol] ⇌ L-tartrate [cytosol] + Succinate [periplasm]. Tartrate/succinate antiporter (periplasm), encoded by ttdT.
- 2 H+ [periplasm] + Succinate [periplasm] → 2 H+ [cytosol] + Succinate [cytosol]. succinate transport via proton symport (2 H) (periplasm), encoded by dctA.
- Succinate [cytosol] + Citrate [periplasm] → Citrate [cytosol] + Succinate [periplasm]. Citrate transport via succinate antiport (periplasm), encoded by citT.
- H+ [periplasm] + Succinate [cytosol] → H+ [cytosol] + Succinate [periplasm]. succinate transport out via proton antiport (periplasm), no gene assigned.
- 2-Acyl-sn-glycero-3-phosphoglycerol (n-C16:0) [periplasm] → 2-Acyl-sn-glycero-3-phosphoglycerol (n-C16:0) [cytosol]. _2-Acyl-sn-glycero-3-phosphoglycerol (n-C16:0) transporter via facilitated diffusion (periplasm), encoded by lplT.
- H+ [periplasm] + L-Galactonate [periplasm] → L-Galactonate [cytosol] + H+ [cytosol]. L-galactonate transport via proton symport (periplasm), encoded by lgoT.
- 1,2-didodecanoyl-sn-glycerol 3-phosphate [cytosol] + H2O [cytosol] + ATP [cytosol] → ADP [cytosol] + 1,2-didodecanoyl-sn-glycerol 3-phosphate [periplasm] + Phosphate [cytosol] + H+ [cytosol]. phosphatidate transport via ABC system (n-C12:0, periplasm), encoded by msbA.
- H+ [periplasm] + Cytosine [periplasm] → Cytosine [cytosol] + H+ [cytosol]. cytosine transport in via proton symport (periplasm), encoded by codB.
- meso-2,6-Diaminoheptanedioate [periplasm] + H2O [cytosol] + ATP [cytosol] → ADP [cytosol] + Phosphate [cytosol] + meso-2,6-Diaminoheptanedioate [cytosol] + H+ [cytosol]. M-diaminopimelic acid ABC transport (periplasm), no gene assigned.
- Phosphatidylglycerophosphate (dioctadecanoyl, n-C18:0) [cytosol] + H2O [cytosol] + ATP [cytosol] → Phosphatidylglycerophosphate (dioctadecanoyl, n-C18:0) [periplasm] + ADP [cytosol] + Phosphate [cytosol] + H+ [cytosol]. phosphatidylglycerophosphate transport via ABC system (n-C18:0, periplasm), encoded by msbA.
- Phosphoenolpyruvate [cytosol] + D-Glucose [periplasm] → D-Glucose 6-phosphate [cytosol] + Pyruvate [cytosol]. D-glucose transport via PEP:Pyr PTS (periplasm), encoded by (ptsH and malX and crr and ptsI) or (ptsH and ptsI and manY and manX and manZ) or (ptsH and crr and ptsI and ptsG).
- Phosphatidylglycerophosphate (ditetradec-7-enoyl, n-C14:1) [cytosol] + H2O [cytosol] + ATP [cytosol] → Phosphate [cytosol] + ADP [cytosol] + Phosphatidylglycerophosphate (ditetradec-7-enoyl, n-C14:1) [periplasm] + H+ [cytosol]. phosphatidylglycerophosphate transport via ABC system (n-C14:1, periplasm), encoded by msbA.
- sn-Glycero-3-phosphoethanolamine [periplasm] + H2O [cytosol] + ATP [cytosol] → sn-Glycero-3-phosphoethanolamine [cytosol] + ADP [cytosol] + Phosphate [cytosol] + H+ [cytosol]. sn-glycerol-3-phosphoethanolamine transport via ABC system (periplasm), encoded by ugpB and ugpE and ugpA and ugpC.
- D-Glyceraldehyde [periplasm] ⇌ D-Glyceraldehyde [cytosol]. Glyceraldehyde facilitated diffusion (periplasm), encoded by glpF.
- phosphatidylethanolamine (dihexadec-9enoyl, n-C16:1) [cytosol] + H2O [cytosol] + ATP [cytosol] → Phosphate [cytosol] + ADP [cytosol] + phosphatidylethanolamine (dihexadec-9enoyl, n-C16:1) [periplasm] + H+ [cytosol]. phosphatidylethanolamine transport via ABC system (n-C16:1, periplasm), encoded by msbA.
- protein disulfide isomerase II (oxidized) [periplasm] + fused thiol:disulfide interchange protein (reduced) [cytosol] → fused thiol:disulfide interchange protein (oxidized) [cytosol] + protein disulfide isomerase II (reduced) [periplasm]. thiol:disulfide reductase (DsbC), encoded by dsbC and dsbD.
- sn-Glycero-3-phospho-1-inositol [periplasm] + H2O [cytosol] + ATP [cytosol] → sn-Glycero-3-phospho-1-inositol [cytosol] + ADP [cytosol] + Phosphate [cytosol] + H+ [cytosol]. sn-glycerol-3-phosphoethanolamine transport via ABC system (periplasm), encoded by ugpB and ugpE and ugpA and ugpC.
- 2-Acyl-sn-glycero-3-phosphoglycerol (n-C14:0) [periplasm] → 2-Acyl-sn-glycero-3-phosphoglycerol (n-C14:0) [cytosol]. _2-Acyl-sn-glycero-3-phosphoglycerol (n-C14:0) transporter via facilitated diffusion (periplasm), encoded by lplT.
- Taurine [periplasm] + H2O [cytosol] + ATP [cytosol] → ADP [cytosol] + Phosphate [cytosol] + Taurine [cytosol] + H+ [cytosol]. taurine transport via ABC system (periplasm) (EC 3.6.3.36), encoded by tauC and tauA and tauB.
- H+ [periplasm] + L-Isoleucine [periplasm] ⇌ H+ [cytosol] + L-Isoleucine [cytosol]. L-isoleucine reversible transport via proton symport (periplasm), encoded by brnQ.
- L-Glutamate [periplasm] + H2O [cytosol] + ATP [cytosol] → L-Glutamate [cytosol] + ADP [cytosol] + Phosphate [cytosol] + H+ [cytosol]. L-glutamate transport via ABC system (periplasm) (EC 3.6.3.21), encoded by gltK and gltJ and gltL and gltI.
- 2 Phosphate [cytosol] + D-Glucose 6-phosphate [periplasm] → D-Glucose 6-phosphate [cytosol] + 2 Phosphate [periplasm]. Glucose-6-phosphate transport via phosphate antiport (periplasm), encoded by uhpT.
- sulfoacetate [periplasm] + H2O [cytosol] + ATP [cytosol] → ADP [cytosol] + Phosphate [cytosol] + sulfoacetate [cytosol] + H+ [cytosol]. sulfoacetate transport via ABC system (periplasm), encoded by ssuB and ssuA and ssuC.
- H+ [periplasm] + L-Proline [periplasm] ⇌ H+ [cytosol] + L-Proline [cytosol]. L-proline reversible transport via proton symport (periplasm), encoded by proP.
- L-Glutamine [periplasm] + H2O [cytosol] + ATP [cytosol] → ADP [cytosol] + Phosphate [cytosol] + L-Glutamine [cytosol] + H+ [cytosol]. L-glutamine transport via ABC system (periplasm) (EC 3.6.3.21), encoded by glnP and glnH and glnQ.
- Phosphatidylglycerophosphate (dihexadec-9-enoyl, n-C16:1) [cytosol] + H2O [cytosol] + ATP [cytosol] → Phosphatidylglycerophosphate (dihexadec-9-enoyl, n-C16:1) [periplasm] + Phosphate [cytosol] + ADP [cytosol] + H+ [cytosol]. phosphatidylglycerophosphate transport via ABC system (n-C16:1, periplasm), encoded by msbA.
- H2O [cytosol] + D-Ribose [periplasm] + ATP [cytosol] → D-Ribose [cytosol] + ADP [cytosol] + Phosphate [cytosol] + H+ [cytosol]. D-ribose transport via ABC system (periplasm) (EC 3.6.3.17), encoded by (yjfF and ytfR and ytfQ and ytfT) or (alsA and alsC and alsB) or (rbsC and rbsA and rbsD and rbsB).
- 2-Acyl-sn-glycero-3-phosphoglycerol (n-C14:1) [periplasm] → 2-Acyl-sn-glycero-3-phosphoglycerol (n-C14:1) [cytosol]. _2-Acyl-sn-glycero-3-phosphoglycerol (n-C14:1) transporter via facilitated diffusion (periplasm), encoded by lplT.
- ATP [cytosol] + H2O [cytosol] + Putrescine [periplasm] → ADP [cytosol] + Putrescine [cytosol] + Phosphate [cytosol] + H+ [cytosol]. putrescine transport via ABC system (periplasm) (EC 3.6.3.31), encoded by (potD and potC and potB and potA) or (ydcV and ydcU and ydcS and ydcT) or (potI and potG and potH and potF).
- Acetaldehyde [periplasm] ⇌ Acetaldehyde [cytosol]. acetaldehyde reversible transport (periplasm), spontaneous (no gene).
- Maltotriose [periplasm] + H2O [cytosol] + ATP [cytosol] → ADP [cytosol] + Phosphate [cytosol] + Maltotriose [cytosol] + H+ [cytosol]. Maltotriose transport via ABC system (periplasm) (EC 3.6.3), encoded by malG and malK and malF and malE.
- H+ [periplasm] + L-Tryptophan [periplasm] ⇌ H+ [cytosol] + L-Tryptophan [cytosol]. L-tryptophan reversible transport via proton symport (periplasm), encoded by aroP or tnaB or mtr.
- periplasmic disulfide isomerase/thiol-disulphide oxidase (oxidized) [periplasm] + fused thiol:disulfide interchange protein (reduced) [cytosol] → fused thiol:disulfide interchange protein (oxidized) [cytosol] + periplasmic disulfide isomerase/thiol-disulphide oxidase (reduced) [periplasm]. thiol:disulfide reductase (DsbG), encoded by dsbD and dsbG.
- H+ [periplasm] + Mn2+ [periplasm] → H+ [cytosol] + Mn2+ [cytosol]. manganese (Mn+2) transport in via proton symport (periplasm), encoded by mntH.
- phosphatidylethanolamine (didodecanoyl, n-C12:0) [cytosol] + H2O [cytosol] + ATP [cytosol] → phosphatidylethanolamine (didodecanoyl, n-C12:0) [periplasm] + ADP [cytosol] + Phosphate [cytosol] + H+ [cytosol]. phosphatidylethanolamine transport via ABC system (n-C12:0, periplasm), encoded by msbA.
- H2 [periplasm] ⇌ H2 [cytosol]. hydrogen transport diffusion (periplasm), spontaneous (no gene).